AGORA2 Salmonella enterica subsp enterica serovar Agona str 40 E 08: Phenylalanine metabolism
Organism: Salmonella enterica subsp enterica serovar Agona str 40 E 08
19 reactions and 29 genes.

reaction | equation | compartment | EC | gene rule | PMID
3-deoxy-D-arabino-heptulosonate 7-phosphate synthetase | D-Erythrose 4-phosphate + Water + Phosphoenolpyruvate => 2-Dehydro-3-deoxy-D-arabino-heptonate 7-phosphate + hydrogenphosphate | cytosol | 4.1.2.15 | unknown genes and (SA40A_RS23840 or SA40A_RS10280 or SA40A_RS13115) | -
3-dehydroquinate synthase | 2-Dehydro-3-deoxy-D-arabino-heptonate 7-phosphate => 3-Dehydroquinate + hydrogenphosphate | cytosol | 4.2.3.4 | SA40A_RS28425 or WP_000439824.1 | -
3-dehydroquinate dehydratase, irreversible | 3-Dehydroquinate => 3-Dehydroshikimate + Water | cytosol | 4.2.1.10 | SA40A_RS13060 | -
shikimate dehydrogenase | 3-Dehydroshikimate + proton + Nicotinamide adenine dinucleotide phosphate - reduced <=> Nicotinamide adenine dinucleotide phosphate + Shikimate | cytosol | 1.1.1.25 | SA40A_RS28665 or SA40A_RS13055 or WP_000166709.1 or SA40A_RS26120 or WP_000451196.1 or WP_000383488.1 | -
shikimate:NAD+ 3-oxidoreductase | Nicotinamide adenine dinucleotide + Shikimate <=> 3-Dehydroshikimate + proton + Nicotinamide adenine dinucleotide - reduced | cytosol | - | WP_000383488.1 | -
shikimate kinase | ATP + Shikimate => ADP + proton + Shikimate 5-phosphate | cytosol | 2.7.1.71 | 1265622.3.4750_1.peg or 1265622.3.788_3.peg | -
3-phosphoshikimate 1-carboxyvinyltransferase | Phosphoenolpyruvate + Shikimate 5-phosphate <=> 5-O-(1-Carboxyvinyl)-3-phosphoshikimate + hydrogenphosphate | cytosol | 2.5.1.19 | 1265622.3.3774_6.peg | -
chorismate synthase | 5-O-(1-Carboxyvinyl)-3-phosphoshikimate => chorismate + hydrogenphosphate | cytosol | 4.2.3.5 | 1265622.3.586.peg | -
chorismate mutase | chorismate => Prephenate | cytosol | 5.4.99.5 | 1265622.3.3732_10_13.peg or 1265622.3.3734_10_23.peg | -
L-arogenate aminotransferase | L-Arogenate + 2-Oxoglutarate <=> L-glutamate + Prephenate | cytosol | - | SA40A_RS19740 or WP_000581214.1 | -
Phenylalanine Transaminase | 2-Oxoglutarate + L-phenylalanine <=> L-glutamate + keto-phenylpyruvate | cytosol | 2.6.1.1, 2.6.1.42, 2.6.1.5, 2.6.1.57, 2.6.1.58, 2.6.1.9 | 1265622.3.3313_16.peg or 1265622.3.3471_20.peg or 1265622.3.3794_21.peg | -
L-arogenate:2-oxoglutarate aminotransferase | L-Arogenate + Oxaloacetate <=> L-aspartate + Prephenate | cytosol | 2.6.1.57 | 1265622.3.3313_16.peg or 1265622.3.3471_20.peg or 1265622.3.3794_21.peg | -
prephenate dehydratase | proton + Prephenate => Carbon dioxide + Water + keto-phenylpyruvate | cytosol | 4.2.1.51 | 1265622.3.3732_10_13.peg | -
L-quinate:NADP+ 3-oxidoreductase | Nicotinamide adenine dinucleotide phosphate + Quinate <=> 3-Dehydroquinate + proton + Nicotinamide adenine dinucleotide phosphate - reduced | cytosol | - | WP_000383488.1 | -
Quinate:NAD+ 5-oxidoreductase | Nicotinamide adenine dinucleotide + Quinate <=> 3-Dehydroquinate + proton + Nicotinamide adenine dinucleotide - reduced | cytosol | - | WP_000383488.1 | -
2-hydroxy-6-ketonona-2,4-dienedioic acid hydrolase | Water + 2-Hydroxy-6-oxonona-2,4-diene-1,9-dioate => proton + 2-Oxopent-4-enoate + Succinate | cytosol | 3.7.1.- | WP_001098923.1 or SA40A_RS22440 | -
2-hydroxy-6-ketononotrienedioate hydrolase | Water + 2-hydroxy-6-ketononatrienedioate => Fumarate + proton + 2-Oxopent-4-enoate | cytosol | 3.7.1.14 | SA40A_RS22440 or WP_001098923.1 | -
L-Phenylalanine Carboxy-Lyase | proton + L-phenylalanine => Carbon dioxide + 2-phenylethanamine | cytosol | 4.1.1.28, 4.1.1.53 | WP_001005548.1 or SA40A_RS25225 | -
L-Phenylalanine ammonia-lyase | L-phenylalanine <=> trans-Cinnamate + Ammonium | cytosol | - | WP_001095229.1 or SA40A_RS27735 | -

Genes: 1265622.3.3732_10_13.peg, 1265622.3.3734_10_23.peg, 1265622.3.586.peg, SA40A_RS23840, SA40A_RS10280, SA40A_RS13115, SA40A_RS28425, WP_000439824.1, SA40A_RS13060, WP_001098923.1, SA40A_RS22440, SA40A_RS19740, WP_000581214.1, 1265622.3.3313_16.peg, 1265622.3.3471_20.peg, 1265622.3.3794_21.peg, WP_001005548.1, SA40A_RS25225, 1265622.3.3774_6.peg, WP_001095229.1, SA40A_RS27735, WP_000383488.1, SA40A_RS28665, SA40A_RS13055, WP_000166709.1, SA40A_RS26120, WP_000451196.1, 1265622.3.4750_1.peg, 1265622.3.788_3.peg